Tryptophan metabolism in Helicobacter pylori B128
Subsystem of AGORA2 Helicobacter pylori B128, a genome-scale metabolic model of Helicobacter pylori B128, version 2.01. It holds 9 reactions and 11 genes.
Reactions are grouped by the subsystem they have in other AGORA2 strains.

1. Acetyl Coenzyme A C-Acetyltransferase (ACACT1r), EC 2.3.1.9
   2 Acetyl-CoA <-> Acetoacetyl-CoA + Coenzyme A  (cytoplasm)
   Genes: HPB128_201g2 or HPB128_201g2

2. anthranilate synthase (ANS), EC 4.1.3.27
   chorismate + L-glutamine -> anthranilate + L-glutamate + proton + Pyruvate  (cytoplasm)
   Genes: 544406.3.964_2.peg or 544406.3.965_1.peg or 544406.3.966_1.peg

3. anthranilate phosphoribosyltransferase (ANPRT), EC 2.4.2.18
   anthranilate + 5-Phospho-alpha-D-ribose 1-diphosphate -> Diphosphate + N-(5-Phospho-D-ribosyl)anthranilate  (cytoplasm)
   Genes: 544406.3.963_5.peg

4. phosphoribosylanthranilate isomerase (PRAI), EC 5.3.1.24
   N-(5-Phospho-D-ribosyl)anthranilate <-> 1-(2-Carboxyphenylamino)-1-deoxy-D-ribulose 5-phosphate  (cytoplasm)
   Genes: 544406.3.962_9_6.peg

5. indole-3-glycerol-phosphate synthase (IGPS), EC 4.1.1.48
   1-(2-Carboxyphenylamino)-1-deoxy-D-ribulose 5-phosphate + proton -> C-(3-Indolyl)-glycerol 3-phosphate + Carbon dioxide + Water  (cytoplasm)
   Genes: 544406.3.962_9_6.peg

6. tryptophan synthase (indoleglycerol phosphate) (TRPS1), EC 4.2.1.20
   C-(3-Indolyl)-glycerol 3-phosphate + L-serine -> Glyceraldehyde 3-phosphate + Water + L-tryptophan  (cytoplasm)
   Genes: 544406.3.960_10.peg or 544406.3.961_11.peg

7. (1S,2R)-1-C-(indol-3-yl)glycerol 3-phosphate (TRPS3r), EC 4.2.1.20
   C-(3-Indolyl)-glycerol 3-phosphate <-> Glyceraldehyde 3-phosphate + Indole  (cytoplasm)
   Genes: HPB128_132g39 and HPB128_132g40

8. tryptophan synthase (indole) (TRPS2), EC 4.2.1.122, 4.2.1.20
   Indole + L-serine -> Water + L-tryptophan  (cytoplasm)
   Genes: HPB128_132g40 and HPB128_132g39

9. anthranilate synthase 2 (ANS2), EC 4.1.3.27
   chorismate + Ammonium -> anthranilate + Water + proton + Pyruvate  (cytoplasm)
   Genes: HPB128_132g43 and unknown gene